indole-3-acetyl-amide conjugate biosynthesis in Arabidopsis thaliana
Subsystem of ARA (lmarmiesse/TIMViz), a genome-scale metabolic model of Arabidopsis thaliana. It holds 7 reactions and 17 genes.

1. RXN-2944 (RXN_2944)
   indole-3-acetate + L-alanine + ATP => H+ + indole-3-acetyl-alanine + diphosphate + AMP  (cytosol)
   Genes: GQT-821 or GQT-642 or GQT-287 or GQT-286 or GQT-285 or GQT-2366 or GQT-2106 or GQT-2014 or GQT-1752 or GQT-1573 or PBS3 or BRU6 or GH3.3 or GH3.4 or GH3.17 or WES1 or DFL1

2. RXN-2945 (RXN_2945)
   indole-3-acetate + ATP + L-leucine => H+ + diphosphate + indole-3-acetyl-leucine + AMP  (cytosol)
   Genes: WES1 or BRU6

3. RXN-2946 (RXN_2946)
   indole-3-acetate + ATP + L-aspartate => H+ + diphosphate + indole-3-acetyl-aspartate + AMP  (cytosol)
   Genes: GQT-821 or GQT-642 or GQT-287 or GQT-286 or GQT-285 or GQT-2366 or GQT-2106 or GQT-2014 or GQT-1752 or GQT-1573 or PBS3 or GH3.17 or WES1 or GH3.4 or GH3.3 or BRU6 or DFL1 or GQT-821 or GQT-642 or GQT-287 or GQT-286 or GQT-285 or GQT-2366 or GQT-2106 or GQT-2014 or GQT-1752 or GQT-1573 or PBS3 or GH3.17 or WES1 or GH3.4 or GH3.3 or BRU6 or DFL1

4. RXN-2947 (RXN_2947)
   indole-3-acetate + L-glutamate + ATP => H+ + indole-3-acetyl-glutamate + diphosphate + AMP  (cytosol)
   Genes: GQT-821 or GQT-642 or GQT-287 or GQT-286 or GQT-285 or GQT-2366 or GQT-2106 or GQT-2014 or GQT-1752 or GQT-1573 or PBS3 or GH3.17 or WES1 or GH3.4 or GH3.3 or BRU6 or DFL1

5. RXN-2948 (RXN_2948)
   L-glutamine + indole-3-acetate + ATP => H+ + diphosphate + AMP + indole-3-acetyl-glutamine  (cytosol)
   Genes: GQT-821 or GQT-642 or GQT-287 or GQT-286 or GQT-285 or GQT-2366 or GQT-2106 or GQT-2014 or GQT-1752 or GQT-1573 or PBS3 or GH3.3 or GH3.17 or WES1 or GH3.4 or BRU6 or DFL1

6. RXN-9084 (RXN_9084)
   L-phenylalanine + indole-3-acetate + ATP => H+ + diphosphate + AMP + indole-3-acetyl-phenylalanine  (cytosol)
   Genes: GQT-821 or GQT-642 or GQT-287 or GQT-286 or GQT-285 or GQT-2366 or GQT-2106 or GQT-2014 or GQT-1752 or GQT-1573 or PBS3 or GH3.17 or WES1 or GH3.4 or GH3.3 or BRU6 or DFL1 or GQT-821 or GQT-642 or GQT-287 or GQT-286 or GQT-285 or GQT-2366 or GQT-2106 or GQT-2014 or GQT-1752 or GQT-1573 or PBS3 or GH3.17 or WES1 or GH3.4 or GH3.3 or BRU6 or DFL1

7. RXN-9083 (RXN_9083)
   L-valine + indole-3-acetate + ATP => H+ + diphosphate + indole-3-acetyl-valine + AMP  (cytosol)
   Genes: GQT-821 or GQT-2014 or BRU6 or GH3.4 or GH3.17 or WES1 or GH3.3 or DFL1 or GQT-821 or GQT-2014 or BRU6 or GH3.4 or GH3.17 or WES1 or GH3.3 or DFL1

Genes: GQT-821, GQT-642, GQT-287, GQT-286, GQT-285, GQT-2366, GQT-2106, GQT-2014, GQT-1752, GQT-1573, PBS3, BRU6, GH3.3, GH3.4, GH3.17, WES1, DFL1